One subsystem of MCF7_ecModel (SysBioChalmers/EnzymeConstrained_humanModels), a genome-scale metabolic model of Homo sapiens: 22 reactions and 12 genes.

1. (arm)
   (13Z)-docosenoyl-CoA + FAD -> pmet_HMR_3218  (mitochondria)
   Genes: ACADVL or ACADM or ACAD9

2. (arm)
   H2O + trans,cis-2,13-docosadienoyl-CoA -> pmet_HMR_3219  (mitochondria)
   Genes: HADHA or ECHS1

3. (arm)
   3(S)-hydroxy-13-cis-docosenoyl-CoA + NAD+ -> pmet_HMR_3220  (mitochondria)
   Genes: HSD17B10 or HADHA or HADH

4. (arm)
   3-oxo-13cis-docosenoyl-CoA + CoA -> pmet_HMR_3221  (mitochondria)
   Genes: HADHA or HADHB or ACAA2

5. (arm)
   (11Z)-eicosenoyl-CoA + FAD -> pmet_HMR_3222  (mitochondria)
   Genes: ACADVL or ACADM or ACAD9

6. (arm)
   H2O + trans,cis-2,11-eicosadienoyl-CoA -> pmet_HMR_3223  (mitochondria)
   Genes: HADHA or ECHS1

7. (arm)
   3(S)-hydroxy-11-cis-eicosenoyl-CoA + NAD+ -> pmet_HMR_3224  (mitochondria)
   Genes: HSD17B10 or HADHA or HADH

8. (arm)
   3-oxo-11-cis-eicosenoyl-CoA + CoA -> pmet_HMR_3225  (mitochondria)
   Genes: HADHA or HADHB or ACAA2

9. (arm)
   FAD + oleoyl-CoA -> pmet_HMR_3226  (mitochondria)
   Genes: ACADVL or ACADM or ACAD9

10. (arm)
   H2O + trans,cis-octadeca-2,9-dienoyl-CoA -> pmet_HMR_3227  (mitochondria)
   Genes: HADHA or ECHS1

11. (arm)
   (S)-3-hydroxyoleyleoyl-CoA + NAD+ -> pmet_HMR_3228  (mitochondria)
   Genes: HSD17B10 or HADHA or HADH

12. (arm)
   3-oxooleoyl-CoA + CoA -> pmet_HMR_3229  (mitochondria)
   Genes: HADHA or HADHB or ACAA2

13. (arm)
   7-hexadecenoyl-CoA + FAD -> pmet_HMR_3230  (mitochondria)
   Genes: ACADVL or ACADM or ACAD9

14. (arm)
   H2O + trans,cis-hexadeca-2,7-dienoyl-CoA -> pmet_HMR_3231  (mitochondria)
   Genes: HADHA or ECHS1

15. (arm)
   (S)-3-hydroxy-7-hexadecenoyl-CoA + NAD+ -> pmet_HMR_3232  (mitochondria)
   Genes: HSD17B10 or HADHA or HADH

16. (arm)
   3-oxo-7-hexadecenoyl-CoA + CoA -> pmet_HMR_3233  (mitochondria)
   Genes: HADHA or HADHB or ACAA2

17. (arm)
   5-tetradecenoyl-CoA + FAD -> pmet_HMR_3234  (mitochondria)
   Genes: ACADVL or ACADM or ACAD9

18. (arm)
   H2O + trans,cis-myristo-2,5-dienoyl-CoA -> pmet_HMR_3235  (mitochondria)
   Genes: HADHA or ECHS1

19. (arm)
   cis-(3S)-hydroxytetradec-5-enoyl-CoA + NAD+ -> pmet_HMR_3236  (mitochondria)
   Genes: HSD17B10 or HADHA or HADH

20. (arm)
   3-oxomyrist-5-enoyl-CoA + CoA -> pmet_HMR_3237  (mitochondria)
   Genes: HADHA or HADHB or ACAA2

21. (arm)
   (2E)-dodecenoyl-CoA -> pmet_HMR_3239  (mitochondria)
   Genes: ECH1 or ECI1 or ECI2

22. (reversible) (arm)
   (3Z)-dodecenoyl-CoA -> pmet_HMR_3239_REV  (mitochondria)
   Genes: ECH1 or ECI1 or ECI2

Subsystem: Beta oxidation of unsaturated fatty acids (n-9) (mitochondrial)